AGORA2 Campylobacter coli JV20: Phenylalanine metabolism
Organism: Campylobacter coli JV20
11 reactions and 10 genes.

1. 3-deoxy-D-arabino-heptulosonate 7-phosphate synthetase (DDPA), EC 4.1.2.15
   D-Erythrose 4-phosphate + Water + Phosphoenolpyruvate => 2-Dehydro-3-deoxy-D-arabino-heptonate 7-phosphate + hydrogenphosphate  (cytosol)
   Genes: 864566.3.peg.1610

2. 3-dehydroquinate synthase (DHQS), EC 4.2.3.4
   2-Dehydro-3-deoxy-D-arabino-heptonate 7-phosphate => 3-Dehydroquinate + hydrogenphosphate  (cytosol)
   Genes: 864566.3.peg.346

3. 3-dehydroquinate dehydratase, irreversible (DHQTi), EC 4.2.1.10
   3-Dehydroquinate => 3-Dehydroshikimate + Water  (cytosol)
   Genes: 864566.3.peg.878

4. shikimate dehydrogenase (SHK3Dr), EC 1.1.1.25
   3-Dehydroshikimate + proton + Nicotinamide adenine dinucleotide phosphate - reduced <=> Nicotinamide adenine dinucleotide phosphate + Shikimate  (cytosol)
   Genes: 864566.3.peg.1335

5. shikimate kinase (SHKK), EC 2.7.1.71
   ATP + Shikimate => ADP + proton + Shikimate 5-phosphate  (cytosol)
   Genes: 864566.3.peg.1317

6. 3-phosphoshikimate 1-carboxyvinyltransferase (PSCVT), EC 2.5.1.19
   Phosphoenolpyruvate + Shikimate 5-phosphate <=> 5-O-(1-Carboxyvinyl)-3-phosphoshikimate + hydrogenphosphate  (cytosol)
   Genes: 864566.3.peg.419

7. chorismate synthase (CHORS), EC 4.2.3.5
   5-O-(1-Carboxyvinyl)-3-phosphoshikimate => chorismate + hydrogenphosphate  (cytosol)
   Genes: 864566.3.peg.818

8. chorismate mutase (CHORM), EC 5.4.99.5
   chorismate => Prephenate  (cytosol)
   Genes: 864566.3.peg.1244

9. L-arogenate:2-oxoglutarate aminotransferase (LARGNAT), EC 2.6.1.57
   L-Arogenate + Oxaloacetate <=> L-aspartate + Prephenate  (cytosol)
   Genes: 864566.3.peg.1245

10. prephenate dehydratase (PPNDH), EC 4.2.1.51
   proton + Prephenate => Carbon dioxide + Water + keto-phenylpyruvate  (cytosol)
   Genes: 864566.3.peg.1244

11. Phenylalanine Transaminase (PHETA1), EC 2.6.1.1, 2.6.1.42, 2.6.1.5, 2.6.1.57, 2.6.1.58, 2.6.1.9
   2-Oxoglutarate + L-phenylalanine <=> L-glutamate + keto-phenylpyruvate  (cytosol)
   Genes: 864566.3.1245.peg

Genes: 864566.3.peg.1244, 864566.3.peg.818, 864566.3.peg.1610, 864566.3.peg.346, 864566.3.peg.878, 864566.3.peg.1245, 864566.3.1245.peg, 864566.3.peg.419, 864566.3.peg.1335, 864566.3.peg.1317